A KEGG organism pathway
Organism: Corynebacterium diphtheriae C7 (beta) (Prokaryotes > Bacteria > Actinomycetota > Corynebacterium)
The steps and any description are KEGG's general ones. This genome's genes are matched to them by orthology.

Genes:
  CDC7B_0282: hypothetical protein [K01186; EC 3.2.1.18]
  nanH (CDC7B_0498): sialidase-1 [K01186; EC 3.2.1.18]

This pathway is Other glycan degradation - Corynebacterium diphtheriae C7 (beta).
KEGG pathway cds00511
Class: Metabolism > Glycan biosynthesis and metabolism
